A KEGG organism pathway
Organism: Pseudomonas aeruginosa PA1 (Prokaryotes > Bacteria > other Gammaproteobacteria > Pseudomonas)
Genes are placed on KEGG's reference pathway by orthology. The organism may not use every step.

Reaction sequence 1:
Step 1: Phosphoenolpyruvate + D-Erythrose 4-phosphate => 2-Dehydro-3-deoxy-D-arabino-heptonate 7-phosphate. Phosphoenolpyruvate + D-Erythrose 4-phosphate + H2O <=> 2-Dehydro-3-deoxy-D-arabino-heptonate 7-phosphate + Orthophosphate (R01826, EC 2.5.1.54). Catalysed by 3-deoxy-7-phosphoheptulonate synthase: PA1S_03760, PA1S_10685, PA1S_11200, PA1S_16435, PA1S_17255.
Step 2: 2-Dehydro-3-deoxy-D-arabino-heptonate 7-phosphate => 3-Dehydroquinate. 2-Dehydro-3-deoxy-D-arabino-heptonate 7-phosphate <=> 3-Dehydroquinate + Orthophosphate (R03083, EC 4.2.3.4). Catalysed by 3-dehydroquinate synthase: PA1S_27310.
Step 3: 3-Dehydroquinate <=> 3-Dehydroshikimate. 3-Dehydroquinate <=> 3-Dehydroshikimate + H2O (R03084, EC 4.2.1.10). Catalysed by 3-dehydroquinate dehydratase II: PA1S_01260, PA1S_26335.
Step 4: 3-Dehydroshikimate <=> Shikimate. Shikimate + NADP+ <=> 3-Dehydroshikimate + NADPH + H+ (R02413, EC 1.1.1.25). Catalysed by shikimate dehydrogenase: aroE (PA1S_00125).
Step 5: Shikimate => Shikimate 3-phosphate. ATP + Shikimate <=> ADP + Shikimate 3-phosphate (R02412, EC 2.7.1.71). Catalysed by shikimate kinase: aroK (PA1S_27315).
Step 6: Shikimate 3-phosphate <=> 5-O-(1-Carboxyvinyl)-3-phosphoshikimate. Phosphoenolpyruvate + Shikimate 3-phosphate <=> Orthophosphate + 5-O-(1-Carboxyvinyl)-3-phosphoshikimate (R03460, EC 2.5.1.19). Catalysed by cyclohexadieny/prephenate dehydrogenase / 3-phosphoshikimate 1-carboxyvinyltransferase: PA1S_09560.
Step 7: 5-O-(1-Carboxyvinyl)-3-phosphoshikimate => Chorismate. 5-O-(1-Carboxyvinyl)-3-phosphoshikimate <=> Chorismate + Orthophosphate (R01714, EC 4.2.3.5). Catalysed by chorismate synthase: PA1S_17605.

Reaction sequence 2:
Step 1: Chorismate => Anthranilate. Chorismate + Ammonia <=> Anthranilate + Pyruvate + H2O (R00985, EC 4.1.3.27). Catalysed by anthranilate synthase component I: PA1S_03085, PA1S_20965; anthranilate synthase component II: PA1S_03275, PA1S_20960. Alternatively: Chorismate + L-Glutamine <=> Anthranilate + Pyruvate + L-Glutamate (R00986, EC 4.1.3.27). Catalysed by anthranilate synthase component I: PA1S_03085, PA1S_20965; anthranilate synthase component II: PA1S_03275, PA1S_20960.
Step 2: Anthranilate <=> N-(5-Phospho-D-ribosyl)anthranilate. N-(5-Phospho-D-ribosyl)anthranilate + Diphosphate <=> Anthranilate + 5-Phospho-alpha-D-ribose 1-diphosphate (R01073, EC 2.4.2.18). Catalysed by anthranilate phosphoribosyltransferase: trpD (PA1S_03280).
Step 3: N-(5-Phospho-D-ribosyl)anthranilate <=> 1-(2-Carboxyphenylamino)-1-deoxy-D-ribulose 5-phosphate (R03509, EC 5.3.1.24). Catalysed by phosphoribosylanthranilate isomerase: PA1S_09800.
Step 4: 1-(2-Carboxyphenylamino)-1-deoxy-D-ribulose 5-phosphate <=> Indoleglycerol phosphate. 1-(2-Carboxyphenylamino)-1-deoxy-D-ribulose 5-phosphate <=> Indoleglycerol phosphate + CO2 + H2O (R03508, EC 4.1.1.48). Catalysed by indole-3-glycerol phosphate synthase: trpC (PA1S_03285).
Step 5: Indoleglycerol phosphate <=> L-Tryptophan. L-Serine + Indoleglycerol phosphate <=> L-Tryptophan + D-Glyceraldehyde 3-phosphate + H2O (R02722, EC 4.2.1.20). Catalysed by tryptophan synthase alpha chain: trpA (PA1S_00180); tryptophan synthase beta chain: PA1S_00185.

Reaction sequence 3:
Step 1: Chorismate <=> Prephenate (R01715, EC 5.4.99.5). Catalysed by chorismate mutase: PA1S_28065; chorismate mutase / prephenate dehydratase: PA1S_09550.
Step 2: Prephenate => Phenylpyruvate. Prephenate <=> Phenylpyruvate + H2O + CO2 (R01373, EC 4.2.1.51, 4.2.1.91). Catalysed by cyclohexadienyl dehydratase: PA1S_07940; chorismate mutase / prephenate dehydratase: PA1S_09550.
Step 3: Phenylpyruvate <=> L-Phenylalanine. L-Phenylalanine + 2-Oxoglutarate <=> Phenylpyruvate + L-Glutamate (R00694, EC 2.6.1.1, 2.6.1.57, 2.6.1.9). Catalysed by aspartate aminotransferase: PA1S_22090; histidinol-phosphate aminotransferase: PA1S_09555, PA1S_12985, PA1S_24135; aromatic-amino-acid transaminase: PA1S_09650.

Reaction sequence 4:
Step 1: Chorismate <=> Prephenate. Reaction R01715 (PA1S_28065, PA1S_09550), as in step 1 of reaction sequence 3.
Step 2: Prephenate => L-Arogenate. Oxaloacetate + L-Arogenate <=> L-Aspartate + Prephenate (R01731, EC 2.6.1.57). Catalysed by aromatic-amino-acid transaminase: PA1S_09650.
Step 3: L-Arogenate => L-Tyrosine. L-Arogenate + NAD+ <=> L-Tyrosine + CO2 + NADH + H+ (R00732, EC 1.3.1.43). Catalysed by cyclohexadieny/prephenate dehydrogenase / 3-phosphoshikimate 1-carboxyvinyltransferase: PA1S_09560.

Reaction sequence 5:
Step 1: Chorismate <=> Prephenate. Reaction R01715 (PA1S_28065, PA1S_09550), as in step 1 of reaction sequence 3.
Step 2: Prephenate <=> 3-(4-Hydroxyphenyl)pyruvate. Prephenate + NAD+ <=> 3-(4-Hydroxyphenyl)pyruvate + CO2 + NADH + H+ (R01728, EC 1.3.1.12). Catalysed by cyclohexadieny/prephenate dehydrogenase / 3-phosphoshikimate 1-carboxyvinyltransferase: PA1S_09560.
Step 3: 3-(4-Hydroxyphenyl)pyruvate <=> L-Tyrosine. L-Tyrosine + 2-Oxoglutarate <=> 3-(4-Hydroxyphenyl)pyruvate + L-Glutamate (R00734, EC 2.6.1.1, 2.6.1.57, 2.6.1.9). Catalysed by aspartate aminotransferase: PA1S_22090; histidinol-phosphate aminotransferase: PA1S_09555, PA1S_12985, PA1S_24135; aromatic-amino-acid transaminase: PA1S_09650.

Further reactions:
  L-Arogenate => L-Phenylalanine. L-Arogenate <=> L-Phenylalanine + H2O + CO2 (R00691, EC 4.2.1.51, 4.2.1.91). Catalysed by cyclohexadienyl dehydratase: PA1S_07940; chorismate mutase / prephenate dehydratase: PA1S_09550.
  3-Dehydroshikimate => 3,4-Dihydroxybenzoate. 3-Dehydroshikimate <=> 3,4-Dihydroxybenzoate + H2O (R01627, EC 4.2.1.118). Catalysed by 3-dehydroshikimate dehydratase: PA1S_01245.
  Shikimate <=> 3-Dehydroshikimate. Shikimate + NAD+ <=> 3-Dehydroshikimate + NADH + H+ (R06847, EC 1.1.1.24). Catalysed by quinate/shikimate dehydrogenase (NAD+): PA1S_01255.
  Indoleglycerol phosphate <=> Indole. Indoleglycerol phosphate <=> Indole + D-Glyceraldehyde 3-phosphate (R02340, EC 4.2.1.20). Catalysed by tryptophan synthase alpha chain: trpA; tryptophan synthase beta chain: PA1S_00185.
  Indole => L-Tryptophan. L-Serine + Indole <=> L-Tryptophan + H2O (R00674, EC 4.2.1.20). Catalysed by tryptophan synthase alpha chain: trpA; tryptophan synthase beta chain: PA1S_00185.
  L-Phenylalanine => L-Tyrosine. Tetrahydrobiopterin + L-Phenylalanine + Oxygen <=> Dihydrobiopterin + L-Tyrosine + H2O (R01795, EC 1.14.16.1). Catalysed by phenylalanine-4-hydroxylase: phhA (PA1S_22080).
  Quinate <=> 3-Dehydroquinate. Quinate + NAD+ <=> 3-Dehydroquinate + NADH + H+ (R01872, EC 1.1.1.24). Catalysed by quinate/shikimate dehydrogenase (NAD+): PA1S_01255.

Name of this pathway: Phenylalanine, tyrosine and tryptophan biosynthesis - Pseudomonas aeruginosa PA1
KEGG pathway paep00400
Class: Metabolism > Amino acid metabolism

Modules complete in this genome:
  Shikimate pathway, phosphoenolpyruvate + erythrose-4P => chorismate (M00022)
  Tryptophan biosynthesis, chorismate => tryptophan (M00023)
  Phenylalanine biosynthesis, chorismate => phenylpyruvate => phenylalanine (M00024)
  Tyrosine biosynthesis, chorismate => arogenate => tyrosine (M00040)
